Result_Arabidopsis_CoreModel (ankueken/SCC): Calvin-Benson cycle, glycolysis
Organism: Arabidopsis thaliana
4 reactions and 13 genes.

1. PGA kinase, EC 2.7.2.3
   ATP + 3-Phosphoglycerate <-> ADP + 3-Phospho-D-glyceroyl phosphate  (chloroplast)
   Genes: PGK1 or AT1G56190

2. TP isomerase, EC 5.3.1.1
   Glyceraldehyde 3-phosphate <-> Dihydroxyacetone phosphate  (chloroplast)
   Genes: 2*(TPI or TIM)

3. FBP aldolase, EC 4.1.2.13
   Glyceraldehyde 3-phosphate + Dihydroxyacetone phosphate <-> Fructose 1,6-bisphosphate  (chloroplast)
   Genes: 4*(PDE345 or FBA5 or FBA8 or FBA2 or FBA4 or FBA1)

4. FBPase_h, EC 3.1.3.11
   H2O, water + Fructose 1,6-bisphosphate -> Orthophosphate + Fructose 6-phosphate  (chloroplast)
   Genes: 4*(HCEF1)

Genes: PGK1, AT1G56190, 2*, TPI, TIM, 4*, PDE345, FBA5, FBA8, FBA2, FBA4, FBA1, HCEF1